iML1515_TRBA (SchubertP/DeleteriousGenes): Reactions with no subsystem (part 61 of 92)
Organism: Escherichia coli str. K-12 substr. MG1655
7191 reactions and 153 genes.

reaction | equation | compartment | EC | gene rule | PMID
production reaction for b2232 (µmol) | 0.001 N-Formylmethionyl-tRNA + 0.481 GTP + 0.723 H2O + 0.019 L-Alanyl-tRNA(Ala) + 0.003 L-Cysteinyl-tRNA(Cys) + 0.011 L-Aspartyl-tRNA(Asp) + 0.019 L-Glutamyl-tRNA(Glu) + 0.008 L-Phenylalanyl-tRNA(Phe) + 0.023 Glycyl-tRNA(Gly) + 0.011 L-Histidyl-tRNA(His) + 0.009 L-Isoleucyl-tRNA(Ile) + 0.016 L-Lysine-tRNA (Lys) + 0.022 L-Leucyl-tRNA(Leu) + 0.008 L-Methionyl-tRNA (Met) + 0.01 L-Asparaginyl-tRNA(Asn) + 0.011 L-Prolyl-tRNA(Pro) + 0.008 L-Glutaminyl-tRNA(Gln) + 0.009 L-Arginyl-tRNA(Arg) + 0.008 L-Seryl-tRNA(Ser) + 0.011 L-Threonyl-tRNA(Thr) + 0.024 L-Valyl-tRNA(Val) + 0.004 L-Tryptophanyl-tRNA(Trp) + 0.006 L-Tyrosyl-tRNA(Tyr) + 0.24 ATP → 0.009 TRNA(Met) + 0.001 L-Methionine + 0.001 Formate + 0.481 GDP + 0.721 Phosphate + 0.962 H+ + 0.019 TRNA(Ala) + 0.003 TRNA(Cys) + 0.011 TRNA(Asp) + 0.019 TRNA (Glu) + 0.008 TRNA(Phe) + 0.023 TRNA(Gly) + 0.011 TRNA(His) + 0.009 TRNA(Ile) + 0.016 TRNA(Lys) + 0.022 TRNA(Leu) + 0.01 TRNA Asn C10H17O10PR2 + 0.011 TRNA(Pro) + 0.008 TRNA(Gln) + 0.009 TRNA(Arg) + 0.008 TRNA(Ser) + 0.011 TRNA(Thr) + 0.024 TRNA(Val) + 0.004 TRNA(Trp) + 0.006 TRNA(Tyr) + 0.24 capacity pm_translation + 0.24 ADP + 0.024 capacity pm_folding + macromolecule b2232 (P17993) | cytosol | - | - | -
production reaction for b2234 (µmol) | 0.001 N-Formylmethionyl-tRNA + 1.523 GTP + 2.286 H2O + 0.062 L-Alanyl-tRNA(Ala) + 0.011 L-Cysteinyl-tRNA(Cys) + 0.051 L-Aspartyl-tRNA(Asp) + 0.046 L-Glutamyl-tRNA(Glu) + 0.028 L-Phenylalanyl-tRNA(Phe) + 0.048 Glycyl-tRNA(Gly) + 0.02 L-Histidyl-tRNA(His) + 0.05 L-Isoleucyl-tRNA(Ile) + 0.042 L-Lysine-tRNA (Lys) + 0.075 L-Leucyl-tRNA(Leu) + 0.016 L-Methionyl-tRNA (Met) + 0.035 L-Asparaginyl-tRNA(Asn) + 0.031 L-Prolyl-tRNA(Pro) + 0.033 L-Glutaminyl-tRNA(Gln) + 0.04 L-Arginyl-tRNA(Arg) + 0.049 L-Seryl-tRNA(Ser) + 0.039 L-Threonyl-tRNA(Thr) + 0.039 L-Valyl-tRNA(Val) + 0.005 L-Tryptophanyl-tRNA(Trp) + 0.041 L-Tyrosyl-tRNA(Tyr) + 0.761 ATP → 0.017 TRNA(Met) + 0.001 L-Methionine + 0.001 Formate + 1.523 GDP + 2.284 Phosphate + 3.046 H+ + 0.062 TRNA(Ala) + 0.011 TRNA(Cys) + 0.051 TRNA(Asp) + 0.046 TRNA (Glu) + 0.028 TRNA(Phe) + 0.048 TRNA(Gly) + 0.02 TRNA(His) + 0.05 TRNA(Ile) + 0.042 TRNA(Lys) + 0.075 TRNA(Leu) + 0.035 TRNA Asn C10H17O10PR2 + 0.031 TRNA(Pro) + 0.033 TRNA(Gln) + 0.04 TRNA(Arg) + 0.049 TRNA(Ser) + 0.039 TRNA(Thr) + 0.039 TRNA(Val) + 0.005 TRNA(Trp) + 0.041 TRNA(Tyr) + 0.761 capacity pm_translation + 0.761 ADP + 0.0761 capacity pm_folding + macromolecule b2234 (P00452) | cytosol | - | - | -
production reaction for b2239 (µmol) | 0.001 N-Formylmethionyl-tRNA [cytosol] + 0.717 GTP [cytosol] + 2.509 H2O [cytosol] + 0.026 L-Alanyl-tRNA(Ala) [cytosol] + 0.001 L-Cysteinyl-tRNA(Cys) [cytosol] + 0.031 L-Aspartyl-tRNA(Asp) [cytosol] + 0.023 L-Glutamyl-tRNA(Glu) [cytosol] + 0.014 L-Phenylalanyl-tRNA(Phe) [cytosol] + 0.024 Glycyl-tRNA(Gly) [cytosol] + 0.01 L-Histidyl-tRNA(His) [cytosol] + 0.017 L-Isoleucyl-tRNA(Ile) [cytosol] + 0.032 L-Lysine-tRNA (Lys) [cytosol] + 0.029 L-Leucyl-tRNA(Leu) [cytosol] + 0.015 L-Methionyl-tRNA (Met) [cytosol] + 0.017 L-Asparaginyl-tRNA(Asn) [cytosol] + 0.016 L-Prolyl-tRNA(Pro) [cytosol] + 0.016 L-Glutaminyl-tRNA(Gln) [cytosol] + 0.01 L-Arginyl-tRNA(Arg) [cytosol] + 0.012 L-Seryl-tRNA(Ser) [cytosol] + 0.019 L-Threonyl-tRNA(Thr) [cytosol] + 0.022 L-Valyl-tRNA(Val) [cytosol] + 0.004 L-Tryptophanyl-tRNA(Trp) [cytosol] + 0.02 L-Tyrosyl-tRNA(Tyr) [cytosol] + 0.001 Calcium [cytosol] + 1.79 ATP [cytosol] → 0.016 TRNA(Met) [cytosol] + 0.001 L-Methionine [cytosol] + 0.001 Formate [cytosol] + 0.717 GDP [cytosol] + 2.507 Phosphate [cytosol] + 2.866 H+ [cytosol] + 0.026 TRNA(Ala) [cytosol] + 0.001 TRNA(Cys) [cytosol] + 0.031 TRNA(Asp) [cytosol] + 0.023 TRNA (Glu) [cytosol] + 0.014 TRNA(Phe) [cytosol] + 0.024 TRNA(Gly) [cytosol] + 0.01 TRNA(His) [cytosol] + 0.017 TRNA(Ile) [cytosol] + 0.032 TRNA(Lys) [cytosol] + 0.029 TRNA(Leu) [cytosol] + 0.017 TRNA Asn C10H17O10PR2 [cytosol] + 0.016 TRNA(Pro) [cytosol] + 0.016 TRNA(Gln) [cytosol] + 0.01 TRNA(Arg) [cytosol] + 0.012 TRNA(Ser) [cytosol] + 0.019 TRNA(Thr) [cytosol] + 0.022 TRNA(Val) [cytosol] + 0.004 TRNA(Trp) [cytosol] + 0.02 TRNA(Tyr) [cytosol] + 0.358 capacity pm_translation [cytosol] + 1.79 ADP [cytosol] + 0.0358 capacity pm_folding [cytosol] + 0.358 capacity pm_secretion [cytosol] + macromolecule b2239 (P09394) [periplasm] | several | - | - | -
production reaction for b2240 (µmol) | 0.001 N-Formylmethionyl-tRNA [cytosol] + 0.905 GTP [cytosol] + 1.359 H2O [cytosol] + 0.045 L-Alanyl-tRNA(Ala) [cytosol] + 0.007 L-Cysteinyl-tRNA(Cys) [cytosol] + 0.014 L-Aspartyl-tRNA(Asp) [cytosol] + 0.014 L-Glutamyl-tRNA(Glu) [cytosol] + 0.033 L-Phenylalanyl-tRNA(Phe) [cytosol] + 0.047 Glycyl-tRNA(Gly) [cytosol] + 0.007 L-Histidyl-tRNA(His) [cytosol] + 0.031 L-Isoleucyl-tRNA(Ile) [cytosol] + 0.016 L-Lysine-tRNA (Lys) [cytosol] + 0.049 L-Leucyl-tRNA(Leu) [cytosol] + 0.022 L-Methionyl-tRNA (Met) [cytosol] + 0.013 L-Asparaginyl-tRNA(Asn) [cytosol] + 0.024 L-Prolyl-tRNA(Pro) [cytosol] + 0.01 L-Glutaminyl-tRNA(Gln) [cytosol] + 0.017 L-Arginyl-tRNA(Arg) [cytosol] + 0.02 L-Seryl-tRNA(Ser) [cytosol] + 0.015 L-Threonyl-tRNA(Thr) [cytosol] + 0.031 L-Valyl-tRNA(Val) [cytosol] + 0.015 L-Tryptophanyl-tRNA(Trp) [cytosol] + 0.022 L-Tyrosyl-tRNA(Tyr) [cytosol] + 0.452 ATP [cytosol] → 0.023 TRNA(Met) [cytosol] + 0.001 L-Methionine [cytosol] + 0.001 Formate [cytosol] + 0.905 GDP [cytosol] + 1.357 Phosphate [cytosol] + 1.81 H+ [cytosol] + 0.045 TRNA(Ala) [cytosol] + 0.007 TRNA(Cys) [cytosol] + 0.014 TRNA(Asp) [cytosol] + 0.014 TRNA (Glu) [cytosol] + 0.033 TRNA(Phe) [cytosol] + 0.047 TRNA(Gly) [cytosol] + 0.007 TRNA(His) [cytosol] + 0.031 TRNA(Ile) [cytosol] + 0.016 TRNA(Lys) [cytosol] + 0.049 TRNA(Leu) [cytosol] + 0.013 TRNA Asn C10H17O10PR2 [cytosol] + 0.024 TRNA(Pro) [cytosol] + 0.01 TRNA(Gln) [cytosol] + 0.017 TRNA(Arg) [cytosol] + 0.02 TRNA(Ser) [cytosol] + 0.015 TRNA(Thr) [cytosol] + 0.031 TRNA(Val) [cytosol] + 0.015 TRNA(Trp) [cytosol] + 0.022 TRNA(Tyr) [cytosol] + 0.452 capacity pm_translation [cytosol] + 0.452 ADP [cytosol] + 0.0452 capacity pm_folding [cytosol] + macromolecule b2240 (P08194) [inner membrane] | several | - | - | -
production reaction for b2241 (µmol) | 0.001 N-Formylmethionyl-tRNA + 1.085 GTP + 1.629 H2O + 0.059 L-Alanyl-tRNA(Ala) + 0.014 L-Cysteinyl-tRNA(Cys) + 0.032 L-Aspartyl-tRNA(Asp) + 0.036 L-Glutamyl-tRNA(Glu) + 0.009 L-Phenylalanyl-tRNA(Phe) + 0.046 Glycyl-tRNA(Gly) + 0.014 L-Histidyl-tRNA(His) + 0.037 L-Isoleucyl-tRNA(Ile) + 0.014 L-Lysine-tRNA (Lys) + 0.054 L-Leucyl-tRNA(Leu) + 0.008 L-Methionyl-tRNA (Met) + 0.018 L-Asparaginyl-tRNA(Asn) + 0.021 L-Prolyl-tRNA(Pro) + 0.017 L-Glutaminyl-tRNA(Gln) + 0.048 L-Arginyl-tRNA(Arg) + 0.026 L-Seryl-tRNA(Ser) + 0.036 L-Threonyl-tRNA(Thr) + 0.039 L-Valyl-tRNA(Val) + 0.006 L-Tryptophanyl-tRNA(Trp) + 0.008 L-Tyrosyl-tRNA(Tyr) + 0.001 FAD + 0.001 FMN + 0.542 ATP → 0.009 TRNA(Met) + 0.001 L-Methionine + 0.001 Formate + 1.085 GDP + 1.627 Phosphate + 2.17 H+ + 0.059 TRNA(Ala) + 0.014 TRNA(Cys) + 0.032 TRNA(Asp) + 0.036 TRNA (Glu) + 0.009 TRNA(Phe) + 0.046 TRNA(Gly) + 0.014 TRNA(His) + 0.037 TRNA(Ile) + 0.014 TRNA(Lys) + 0.054 TRNA(Leu) + 0.018 TRNA Asn C10H17O10PR2 + 0.021 TRNA(Pro) + 0.017 TRNA(Gln) + 0.048 TRNA(Arg) + 0.026 TRNA(Ser) + 0.036 TRNA(Thr) + 0.039 TRNA(Val) + 0.006 TRNA(Trp) + 0.008 TRNA(Tyr) + 0.542 capacity pm_translation + 0.542 ADP + 0.0542 capacity pm_folding + macromolecule b2241 (P0A9C0) | cytosol | - | - | -
production reaction for b2242 (µmol) | 0.001 N-Formylmethionyl-tRNA + 0.839 GTP + 1.26 H2O + 0.04 L-Alanyl-tRNA(Ala) + 0.01 L-Cysteinyl-tRNA(Cys) + 0.017 L-Aspartyl-tRNA(Asp) + 0.022 L-Glutamyl-tRNA(Glu) + 0.015 L-Phenylalanyl-tRNA(Phe) + 0.04 Glycyl-tRNA(Gly) + 0.009 L-Histidyl-tRNA(His) + 0.019 L-Isoleucyl-tRNA(Ile) + 0.009 L-Lysine-tRNA (Lys) + 0.059 L-Leucyl-tRNA(Leu) + 0.007 L-Methionyl-tRNA (Met) + 0.013 L-Asparaginyl-tRNA(Asn) + 0.026 L-Prolyl-tRNA(Pro) + 0.03 L-Glutaminyl-tRNA(Gln) + 0.023 L-Arginyl-tRNA(Arg) + 0.023 L-Seryl-tRNA(Ser) + 0.018 L-Threonyl-tRNA(Thr) + 0.028 L-Valyl-tRNA(Val) + 0.009 L-Tryptophanyl-tRNA(Trp) + 0.002 L-Tyrosyl-tRNA(Tyr) + 0.001 FMN + 0.419 ATP → 0.008 TRNA(Met) + 0.001 L-Methionine + 0.001 Formate + 0.839 GDP + 1.258 Phosphate + 1.678 H+ + 0.04 TRNA(Ala) + 0.01 TRNA(Cys) + 0.017 TRNA(Asp) + 0.022 TRNA (Glu) + 0.015 TRNA(Phe) + 0.04 TRNA(Gly) + 0.009 TRNA(His) + 0.019 TRNA(Ile) + 0.009 TRNA(Lys) + 0.059 TRNA(Leu) + 0.013 TRNA Asn C10H17O10PR2 + 0.026 TRNA(Pro) + 0.03 TRNA(Gln) + 0.023 TRNA(Arg) + 0.023 TRNA(Ser) + 0.018 TRNA(Thr) + 0.028 TRNA(Val) + 0.009 TRNA(Trp) + 0.002 TRNA(Tyr) + 0.419 capacity pm_translation + 0.419 ADP + 0.0419 capacity pm_folding + macromolecule b2242 (P13033) | cytosol | - | - | -
production reaction for b2243 (µmol) | 0.001 N-Formylmethionyl-tRNA + 0.793 GTP + 1.191 H2O + 0.03 L-Alanyl-tRNA(Ala) + 0.018 L-Cysteinyl-tRNA(Cys) + 0.02 L-Aspartyl-tRNA(Asp) + 0.02 L-Glutamyl-tRNA(Glu) + 0.012 L-Phenylalanyl-tRNA(Phe) + 0.025 Glycyl-tRNA(Gly) + 0.008 L-Histidyl-tRNA(His) + 0.02 L-Isoleucyl-tRNA(Ile) + 0.027 L-Lysine-tRNA (Lys) + 0.041 L-Leucyl-tRNA(Leu) + 0.006 L-Methionyl-tRNA (Met) + 0.015 L-Asparaginyl-tRNA(Asn) + 0.023 L-Prolyl-tRNA(Pro) + 0.015 L-Glutaminyl-tRNA(Gln) + 0.023 L-Arginyl-tRNA(Arg) + 0.019 L-Seryl-tRNA(Ser) + 0.03 L-Threonyl-tRNA(Thr) + 0.026 L-Valyl-tRNA(Val) + 0.005 L-Tryptophanyl-tRNA(Trp) + 0.013 L-Tyrosyl-tRNA(Tyr) + 0.396 ATP → 0.007 TRNA(Met) + 0.001 L-Methionine + 0.001 Formate + 0.793 GDP + 1.189 Phosphate + 1.586 H+ + 0.03 TRNA(Ala) + 0.018 TRNA(Cys) + 0.02 TRNA(Asp) + 0.02 TRNA (Glu) + 0.012 TRNA(Phe) + 0.025 TRNA(Gly) + 0.008 TRNA(His) + 0.02 TRNA(Ile) + 0.027 TRNA(Lys) + 0.041 TRNA(Leu) + 0.015 TRNA Asn C10H17O10PR2 + 0.023 TRNA(Pro) + 0.015 TRNA(Gln) + 0.023 TRNA(Arg) + 0.019 TRNA(Ser) + 0.03 TRNA(Thr) + 0.026 TRNA(Val) + 0.005 TRNA(Trp) + 0.013 TRNA(Tyr) + 0.396 capacity pm_translation + 0.396 ADP + 0.0396 capacity pm_folding + macromolecule b2243 (P0A996) | cytosol | - | - | -
production reaction for b2245 (µmol) | 0.001 N-Formylmethionyl-tRNA + 0.535 GTP + 0.804 H2O + 0.034 L-Alanyl-tRNA(Ala) + 0.002 L-Cysteinyl-tRNA(Cys) + 0.016 L-Aspartyl-tRNA(Asp) + 0.013 L-Glutamyl-tRNA(Glu) + 0.005 L-Phenylalanyl-tRNA(Phe) + 0.022 Glycyl-tRNA(Gly) + 0.003 L-Histidyl-tRNA(His) + 0.017 L-Isoleucyl-tRNA(Ile) + 0.009 L-Lysine-tRNA (Lys) + 0.026 L-Leucyl-tRNA(Leu) + 0.007 L-Methionyl-tRNA (Met) + 0.009 L-Asparaginyl-tRNA(Asn) + 0.014 L-Prolyl-tRNA(Pro) + 0.015 L-Glutaminyl-tRNA(Gln) + 0.015 L-Arginyl-tRNA(Arg) + 0.016 L-Seryl-tRNA(Ser) + 0.01 L-Threonyl-tRNA(Thr) + 0.02 L-Valyl-tRNA(Val) + 0.004 L-Tryptophanyl-tRNA(Trp) + 0.01 L-Tyrosyl-tRNA(Tyr) + 0.001 Magnesium + 0.267 ATP → 0.008 TRNA(Met) + 0.001 L-Methionine + 0.001 Formate + 0.535 GDP + 0.802 Phosphate + 1.07 H+ + 0.034 TRNA(Ala) + 0.002 TRNA(Cys) + 0.016 TRNA(Asp) + 0.013 TRNA (Glu) + 0.005 TRNA(Phe) + 0.022 TRNA(Gly) + 0.003 TRNA(His) + 0.017 TRNA(Ile) + 0.009 TRNA(Lys) + 0.026 TRNA(Leu) + 0.009 TRNA Asn C10H17O10PR2 + 0.014 TRNA(Pro) + 0.015 TRNA(Gln) + 0.015 TRNA(Arg) + 0.016 TRNA(Ser) + 0.01 TRNA(Thr) + 0.02 TRNA(Val) + 0.004 TRNA(Trp) + 0.01 TRNA(Tyr) + 0.267 capacity pm_translation + 0.267 ADP + 0.0267 capacity pm_folding + macromolecule b2245 (P76469) | cytosol | - | - | -
production reaction for b2247 (µmol) | 0.001 N-Formylmethionyl-tRNA + 0.803 GTP + 1.206 H2O + 0.028 L-Alanyl-tRNA(Ala) + 0.01 L-Cysteinyl-tRNA(Cys) + 0.024 L-Aspartyl-tRNA(Asp) + 0.022 L-Glutamyl-tRNA(Glu) + 0.015 L-Phenylalanyl-tRNA(Phe) + 0.041 Glycyl-tRNA(Gly) + 0.015 L-Histidyl-tRNA(His) + 0.02 L-Isoleucyl-tRNA(Ile) + 0.02 L-Lysine-tRNA (Lys) + 0.032 L-Leucyl-tRNA(Leu) + 0.016 L-Methionyl-tRNA (Met) + 0.013 L-Asparaginyl-tRNA(Asn) + 0.02 L-Prolyl-tRNA(Pro) + 0.014 L-Glutaminyl-tRNA(Gln) + 0.016 L-Arginyl-tRNA(Arg) + 0.023 L-Seryl-tRNA(Ser) + 0.023 L-Threonyl-tRNA(Thr) + 0.028 L-Valyl-tRNA(Val) + 0.008 L-Tryptophanyl-tRNA(Trp) + 0.013 L-Tyrosyl-tRNA(Tyr) + 0.001 Magnesium + 0.401 ATP → 0.017 TRNA(Met) + 0.001 L-Methionine + 0.001 Formate + 0.803 GDP + 1.204 Phosphate + 1.606 H+ + 0.028 TRNA(Ala) + 0.01 TRNA(Cys) + 0.024 TRNA(Asp) + 0.022 TRNA (Glu) + 0.015 TRNA(Phe) + 0.041 TRNA(Gly) + 0.015 TRNA(His) + 0.02 TRNA(Ile) + 0.02 TRNA(Lys) + 0.032 TRNA(Leu) + 0.013 TRNA Asn C10H17O10PR2 + 0.02 TRNA(Pro) + 0.014 TRNA(Gln) + 0.016 TRNA(Arg) + 0.023 TRNA(Ser) + 0.023 TRNA(Thr) + 0.028 TRNA(Val) + 0.008 TRNA(Trp) + 0.013 TRNA(Tyr) + 0.401 capacity pm_translation + 0.401 ADP + 0.0401 capacity pm_folding + macromolecule b2247 (P77215) | cytosol | - | - | -
production reaction for b2251 (µmol) | 0.001 N-Formylmethionyl-tRNA + 0.283 GTP + 0.426 H2O + 0.008 L-Alanyl-tRNA(Ala) + 0.003 L-Cysteinyl-tRNA(Cys) + 0.01 L-Aspartyl-tRNA(Asp) + 0.015 L-Glutamyl-tRNA(Glu) + 0.004 L-Phenylalanyl-tRNA(Phe) + 0.01 Glycyl-tRNA(Gly) + 0.001 L-Histidyl-tRNA(His) + 0.011 L-Isoleucyl-tRNA(Ile) + 0.007 L-Lysine-tRNA (Lys) + 0.015 L-Leucyl-tRNA(Leu) + 0.003 L-Methionyl-tRNA (Met) + 0.004 L-Asparaginyl-tRNA(Asn) + 0.005 L-Prolyl-tRNA(Pro) + 0.005 L-Glutaminyl-tRNA(Gln) + 0.012 L-Arginyl-tRNA(Arg) + 0.003 L-Seryl-tRNA(Ser) + 0.008 L-Threonyl-tRNA(Thr) + 0.008 L-Valyl-tRNA(Val) + 0.003 L-Tryptophanyl-tRNA(Trp) + 0.006 L-Tyrosyl-tRNA(Tyr) + 0.001 Magnesium + 0.141 ATP → 0.004 TRNA(Met) + 0.001 L-Methionine + 0.001 Formate + 0.283 GDP + 0.424 Phosphate + 0.566 H+ + 0.008 TRNA(Ala) + 0.003 TRNA(Cys) + 0.01 TRNA(Asp) + 0.015 TRNA (Glu) + 0.004 TRNA(Phe) + 0.01 TRNA(Gly) + 0.001 TRNA(His) + 0.011 TRNA(Ile) + 0.007 TRNA(Lys) + 0.015 TRNA(Leu) + 0.004 TRNA Asn C10H17O10PR2 + 0.005 TRNA(Pro) + 0.005 TRNA(Gln) + 0.012 TRNA(Arg) + 0.003 TRNA(Ser) + 0.008 TRNA(Thr) + 0.008 TRNA(Val) + 0.003 TRNA(Trp) + 0.006 TRNA(Tyr) + 0.141 capacity pm_translation + 0.141 ADP + 0.0141 capacity pm_folding + macromolecule b2251 (P52006) | cytosol | - | - | -
production reaction for b2253 (µmol) | 0.001 N-Formylmethionyl-tRNA + 0.771 GTP + 1.158 H2O + 0.05 L-Alanyl-tRNA(Ala) + 0.004 L-Cysteinyl-tRNA(Cys) + 0.016 L-Aspartyl-tRNA(Asp) + 0.023 L-Glutamyl-tRNA(Glu) + 0.011 L-Phenylalanyl-tRNA(Phe) + 0.027 Glycyl-tRNA(Gly) + 0.014 L-Histidyl-tRNA(His) + 0.029 L-Isoleucyl-tRNA(Ile) + 0.014 L-Lysine-tRNA (Lys) + 0.037 L-Leucyl-tRNA(Leu) + 0.011 L-Methionyl-tRNA (Met) + 0.011 L-Asparaginyl-tRNA(Asn) + 0.019 L-Prolyl-tRNA(Pro) + 0.018 L-Glutaminyl-tRNA(Gln) + 0.021 L-Arginyl-tRNA(Arg) + 0.015 L-Seryl-tRNA(Ser) + 0.029 L-Threonyl-tRNA(Thr) + 0.02 L-Valyl-tRNA(Val) + 0.006 L-Tryptophanyl-tRNA(Trp) + 0.01 L-Tyrosyl-tRNA(Tyr) + 0.001 Pyridoxal 5'-phosphate + 0.385 ATP → 0.012 TRNA(Met) + 0.001 L-Methionine + 0.001 Formate + 0.771 GDP + 1.156 Phosphate + 1.542 H+ + 0.05 TRNA(Ala) + 0.004 TRNA(Cys) + 0.016 TRNA(Asp) + 0.023 TRNA (Glu) + 0.011 TRNA(Phe) + 0.027 TRNA(Gly) + 0.014 TRNA(His) + 0.029 TRNA(Ile) + 0.014 TRNA(Lys) + 0.037 TRNA(Leu) + 0.011 TRNA Asn C10H17O10PR2 + 0.019 TRNA(Pro) + 0.018 TRNA(Gln) + 0.021 TRNA(Arg) + 0.015 TRNA(Ser) + 0.029 TRNA(Thr) + 0.02 TRNA(Val) + 0.006 TRNA(Trp) + 0.01 TRNA(Tyr) + 0.385 capacity pm_translation + 0.385 ADP + 0.0385 capacity pm_folding + macromolecule b2253 (P77690) | cytosol | - | - | -
production reaction for b2254 (µmol) | 0.001 N-Formylmethionyl-tRNA + 0.645 GTP + 0.969 H2O + 0.024 L-Alanyl-tRNA(Ala) + 0.004 L-Cysteinyl-tRNA(Cys) + 0.013 L-Aspartyl-tRNA(Asp) + 0.021 L-Glutamyl-tRNA(Glu) + 0.015 L-Phenylalanyl-tRNA(Phe) + 0.021 Glycyl-tRNA(Gly) + 0.01 L-Histidyl-tRNA(His) + 0.03 L-Isoleucyl-tRNA(Ile) + 0.009 L-Lysine-tRNA (Lys) + 0.032 L-Leucyl-tRNA(Leu) + 0.012 L-Methionyl-tRNA (Met) + 0.011 L-Asparaginyl-tRNA(Asn) + 0.012 L-Prolyl-tRNA(Pro) + 0.011 L-Glutaminyl-tRNA(Gln) + 0.024 L-Arginyl-tRNA(Arg) + 0.021 L-Seryl-tRNA(Ser) + 0.017 L-Threonyl-tRNA(Thr) + 0.022 L-Valyl-tRNA(Val) + 0.002 L-Tryptophanyl-tRNA(Trp) + 0.011 L-Tyrosyl-tRNA(Tyr) + 0.322 ATP → 0.013 TRNA(Met) + 0.001 L-Methionine + 0.001 Formate + 0.645 GDP + 0.967 Phosphate + 1.29 H+ + 0.024 TRNA(Ala) + 0.004 TRNA(Cys) + 0.013 TRNA(Asp) + 0.021 TRNA (Glu) + 0.015 TRNA(Phe) + 0.021 TRNA(Gly) + 0.01 TRNA(His) + 0.03 TRNA(Ile) + 0.009 TRNA(Lys) + 0.032 TRNA(Leu) + 0.011 TRNA Asn C10H17O10PR2 + 0.012 TRNA(Pro) + 0.011 TRNA(Gln) + 0.024 TRNA(Arg) + 0.021 TRNA(Ser) + 0.017 TRNA(Thr) + 0.022 TRNA(Val) + 0.002 TRNA(Trp) + 0.011 TRNA(Tyr) + 0.322 capacity pm_translation + 0.322 ADP + 0.0322 capacity pm_folding + macromolecule b2254 (P77757) | cytosol | - | - | -
production reaction for b2255 (µmol) | 0.001 N-Formylmethionyl-tRNA + 1.321 GTP + 1.983 H2O + 0.053 L-Alanyl-tRNA(Ala) + 0.011 L-Cysteinyl-tRNA(Cys) + 0.035 L-Aspartyl-tRNA(Asp) + 0.043 L-Glutamyl-tRNA(Glu) + 0.028 L-Phenylalanyl-tRNA(Phe) + 0.048 Glycyl-tRNA(Gly) + 0.027 L-Histidyl-tRNA(His) + 0.052 L-Isoleucyl-tRNA(Ile) + 0.025 L-Lysine-tRNA (Lys) + 0.063 L-Leucyl-tRNA(Leu) + 0.009 L-Methionyl-tRNA (Met) + 0.028 L-Asparaginyl-tRNA(Asn) + 0.035 L-Prolyl-tRNA(Pro) + 0.02 L-Glutaminyl-tRNA(Gln) + 0.045 L-Arginyl-tRNA(Arg) + 0.036 L-Seryl-tRNA(Ser) + 0.027 L-Threonyl-tRNA(Thr) + 0.042 L-Valyl-tRNA(Val) + 0.01 L-Tryptophanyl-tRNA(Trp) + 0.023 L-Tyrosyl-tRNA(Tyr) + 0.66 ATP → 0.01 TRNA(Met) + 0.001 L-Methionine + 0.001 Formate + 1.321 GDP + 1.981 Phosphate + 2.642 H+ + 0.053 TRNA(Ala) + 0.011 TRNA(Cys) + 0.035 TRNA(Asp) + 0.043 TRNA (Glu) + 0.028 TRNA(Phe) + 0.048 TRNA(Gly) + 0.027 TRNA(His) + 0.052 TRNA(Ile) + 0.025 TRNA(Lys) + 0.063 TRNA(Leu) + 0.028 TRNA Asn C10H17O10PR2 + 0.035 TRNA(Pro) + 0.02 TRNA(Gln) + 0.045 TRNA(Arg) + 0.036 TRNA(Ser) + 0.027 TRNA(Thr) + 0.042 TRNA(Val) + 0.01 TRNA(Trp) + 0.023 TRNA(Tyr) + 0.66 capacity pm_translation + 0.66 ADP + 0.066 capacity pm_folding + macromolecule b2255 (P77398) | cytosol | - | - | -
production reaction for b2256 (µmol) | 0.001 N-Formylmethionyl-tRNA + 0.593 GTP + 0.891 H2O + 0.028 L-Alanyl-tRNA(Ala) + 0.005 L-Cysteinyl-tRNA(Cys) + 0.016 L-Aspartyl-tRNA(Asp) + 0.018 L-Glutamyl-tRNA(Glu) + 0.009 L-Phenylalanyl-tRNA(Phe) + 0.028 Glycyl-tRNA(Gly) + 0.011 L-Histidyl-tRNA(His) + 0.019 L-Isoleucyl-tRNA(Ile) + 0.011 L-Lysine-tRNA (Lys) + 0.029 L-Leucyl-tRNA(Leu) + 0.005 L-Methionyl-tRNA (Met) + 0.011 L-Asparaginyl-tRNA(Asn) + 0.013 L-Prolyl-tRNA(Pro) + 0.012 L-Glutaminyl-tRNA(Gln) + 0.023 L-Arginyl-tRNA(Arg) + 0.012 L-Seryl-tRNA(Ser) + 0.014 L-Threonyl-tRNA(Thr) + 0.017 L-Valyl-tRNA(Val) + 0.011 L-Tryptophanyl-tRNA(Trp) + 0.004 L-Tyrosyl-tRNA(Tyr) + 0.296 ATP → 0.006 TRNA(Met) + 0.001 L-Methionine + 0.001 Formate + 0.593 GDP + 0.889 Phosphate + 1.186 H+ + 0.028 TRNA(Ala) + 0.005 TRNA(Cys) + 0.016 TRNA(Asp) + 0.018 TRNA (Glu) + 0.009 TRNA(Phe) + 0.028 TRNA(Gly) + 0.011 TRNA(His) + 0.019 TRNA(Ile) + 0.011 TRNA(Lys) + 0.029 TRNA(Leu) + 0.011 TRNA Asn C10H17O10PR2 + 0.013 TRNA(Pro) + 0.012 TRNA(Gln) + 0.023 TRNA(Arg) + 0.012 TRNA(Ser) + 0.014 TRNA(Thr) + 0.017 TRNA(Val) + 0.011 TRNA(Trp) + 0.004 TRNA(Tyr) + 0.296 capacity pm_translation + 0.296 ADP + 0.0296 capacity pm_folding + macromolecule b2256 (P76472) | cytosol | - | - | -
production reaction for b2257 (µmol) | 0.001 N-Formylmethionyl-tRNA [cytosol] + 1.101 GTP [cytosol] + 1.653 H2O [cytosol] + 0.054 L-Alanyl-tRNA(Ala) [cytosol] + 0.007 L-Cysteinyl-tRNA(Cys) [cytosol] + 0.018 L-Aspartyl-tRNA(Asp) [cytosol] + 0.016 L-Glutamyl-tRNA(Glu) [cytosol] + 0.035 L-Phenylalanyl-tRNA(Phe) [cytosol] + 0.038 Glycyl-tRNA(Gly) [cytosol] + 0.008 L-Histidyl-tRNA(His) [cytosol] + 0.038 L-Isoleucyl-tRNA(Ile) [cytosol] + 0.019 L-Lysine-tRNA (Lys) [cytosol] + 0.073 L-Leucyl-tRNA(Leu) [cytosol] + 0.013 L-Methionyl-tRNA (Met) [cytosol] + 0.015 L-Asparaginyl-tRNA(Asn) [cytosol] + 0.028 L-Prolyl-tRNA(Pro) [cytosol] + 0.018 L-Glutaminyl-tRNA(Gln) [cytosol] + 0.025 L-Arginyl-tRNA(Arg) [cytosol] + 0.028 L-Seryl-tRNA(Ser) [cytosol] + 0.028 L-Threonyl-tRNA(Thr) [cytosol] + 0.037 L-Valyl-tRNA(Val) [cytosol] + 0.028 L-Tryptophanyl-tRNA(Trp) [cytosol] + 0.024 L-Tyrosyl-tRNA(Tyr) [cytosol] + 0.55 ATP [cytosol] → 0.014 TRNA(Met) [cytosol] + 0.001 L-Methionine [cytosol] + 0.001 Formate [cytosol] + 1.101 GDP [cytosol] + 1.651 Phosphate [cytosol] + 2.202 H+ [cytosol] + 0.054 TRNA(Ala) [cytosol] + 0.007 TRNA(Cys) [cytosol] + 0.018 TRNA(Asp) [cytosol] + 0.016 TRNA (Glu) [cytosol] + 0.035 TRNA(Phe) [cytosol] + 0.038 TRNA(Gly) [cytosol] + 0.008 TRNA(His) [cytosol] + 0.038 TRNA(Ile) [cytosol] + 0.019 TRNA(Lys) [cytosol] + 0.073 TRNA(Leu) [cytosol] + 0.015 TRNA Asn C10H17O10PR2 [cytosol] + 0.028 TRNA(Pro) [cytosol] + 0.018 TRNA(Gln) [cytosol] + 0.025 TRNA(Arg) [cytosol] + 0.028 TRNA(Ser) [cytosol] + 0.028 TRNA(Thr) [cytosol] + 0.037 TRNA(Val) [cytosol] + 0.028 TRNA(Trp) [cytosol] + 0.024 TRNA(Tyr) [cytosol] + 0.55 capacity pm_translation [cytosol] + 0.55 ADP [cytosol] + 0.055 capacity pm_folding [cytosol] + macromolecule b2257 (P76473) [periplasm] | several | - | - | -
production reaction for b2258 (µmol) | 0.001 N-Formylmethionyl-tRNA [cytosol] + 0.257 GTP [cytosol] + 0.387 H2O [cytosol] + 0.014 L-Alanyl-tRNA(Ala) [cytosol] + 0.002 L-Cysteinyl-tRNA(Cys) [cytosol] + 0.002 L-Aspartyl-tRNA(Asp) [cytosol] + 0.001 L-Glutamyl-tRNA(Glu) [cytosol] + 0.007 L-Phenylalanyl-tRNA(Phe) [cytosol] + 0.01 Glycyl-tRNA(Gly) [cytosol] + 0.003 L-Histidyl-tRNA(His) [cytosol] + 0.007 L-Isoleucyl-tRNA(Ile) [cytosol] + 0.005 L-Lysine-tRNA (Lys) [cytosol] + 0.029 L-Leucyl-tRNA(Leu) [cytosol] + 0.007 L-Methionyl-tRNA (Met) [cytosol] + 0.004 L-Prolyl-tRNA(Pro) [cytosol] + 0.002 L-Glutaminyl-tRNA(Gln) [cytosol] + 0.002 L-Arginyl-tRNA(Arg) [cytosol] + 0.011 L-Seryl-tRNA(Ser) [cytosol] + 0.005 L-Threonyl-tRNA(Thr) [cytosol] + 0.007 L-Valyl-tRNA(Val) [cytosol] + 0.005 L-Tryptophanyl-tRNA(Trp) [cytosol] + 0.005 L-Tyrosyl-tRNA(Tyr) [cytosol] + 0.128 ATP [cytosol] → 0.008 TRNA(Met) [cytosol] + 0.001 L-Methionine [cytosol] + 0.001 Formate [cytosol] + 0.257 GDP [cytosol] + 0.385 Phosphate [cytosol] + 0.514 H+ [cytosol] + 0.014 TRNA(Ala) [cytosol] + 0.002 TRNA(Cys) [cytosol] + 0.002 TRNA(Asp) [cytosol] + 0.001 TRNA (Glu) [cytosol] + 0.007 TRNA(Phe) [cytosol] + 0.01 TRNA(Gly) [cytosol] + 0.003 TRNA(His) [cytosol] + 0.007 TRNA(Ile) [cytosol] + 0.005 TRNA(Lys) [cytosol] + 0.029 TRNA(Leu) [cytosol] + 0.004 TRNA(Pro) [cytosol] + 0.002 TRNA(Gln) [cytosol] + 0.002 TRNA(Arg) [cytosol] + 0.011 TRNA(Ser) [cytosol] + 0.005 TRNA(Thr) [cytosol] + 0.007 TRNA(Val) [cytosol] + 0.005 TRNA(Trp) [cytosol] + 0.005 TRNA(Tyr) [cytosol] + 0.128 capacity pm_translation [cytosol] + 0.128 ADP [cytosol] + 0.0128 capacity pm_folding [cytosol] + macromolecule b2258 (P76474) [inner membrane] | several | - | - | -
production reaction for b2260 (µmol) | 0.001 N-Formylmethionyl-tRNA + 0.903 GTP + 1.356 H2O + 0.041 L-Alanyl-tRNA(Ala) + 0.007 L-Cysteinyl-tRNA(Cys) + 0.017 L-Aspartyl-tRNA(Asp) + 0.03 L-Glutamyl-tRNA(Glu) + 0.013 L-Phenylalanyl-tRNA(Phe) + 0.036 Glycyl-tRNA(Gly) + 0.012 L-Histidyl-tRNA(His) + 0.014 L-Isoleucyl-tRNA(Ile) + 0.012 L-Lysine-tRNA (Lys) + 0.06 L-Leucyl-tRNA(Leu) + 0.009 L-Methionyl-tRNA (Met) + 0.014 L-Asparaginyl-tRNA(Asn) + 0.025 L-Prolyl-tRNA(Pro) + 0.027 L-Glutaminyl-tRNA(Gln) + 0.028 L-Arginyl-tRNA(Arg) + 0.023 L-Seryl-tRNA(Ser) + 0.021 L-Threonyl-tRNA(Thr) + 0.039 L-Valyl-tRNA(Val) + 0.017 L-Tryptophanyl-tRNA(Trp) + 0.006 L-Tyrosyl-tRNA(Tyr) + 0.451 ATP → 0.01 TRNA(Met) + 0.001 L-Methionine + 0.001 Formate + 0.903 GDP + 1.354 Phosphate + 1.806 H+ + 0.041 TRNA(Ala) + 0.007 TRNA(Cys) + 0.017 TRNA(Asp) + 0.03 TRNA (Glu) + 0.013 TRNA(Phe) + 0.036 TRNA(Gly) + 0.012 TRNA(His) + 0.014 TRNA(Ile) + 0.012 TRNA(Lys) + 0.06 TRNA(Leu) + 0.014 TRNA Asn C10H17O10PR2 + 0.025 TRNA(Pro) + 0.027 TRNA(Gln) + 0.028 TRNA(Arg) + 0.023 TRNA(Ser) + 0.021 TRNA(Thr) + 0.039 TRNA(Val) + 0.017 TRNA(Trp) + 0.006 TRNA(Tyr) + 0.451 capacity pm_translation + 0.451 ADP + 0.0451 capacity pm_folding + macromolecule b2260 (P37353) | cytosol | - | - | -
production reaction for b2261 (µmol) | 0.001 N-Formylmethionyl-tRNA + 0.641 GTP + 0.963 H2O + 0.036 L-Alanyl-tRNA(Ala) + 0.005 L-Cysteinyl-tRNA(Cys) + 0.022 L-Aspartyl-tRNA(Asp) + 0.024 L-Glutamyl-tRNA(Glu) + 0.007 L-Phenylalanyl-tRNA(Phe) + 0.02 Glycyl-tRNA(Gly) + 0.002 L-Histidyl-tRNA(His) + 0.012 L-Isoleucyl-tRNA(Ile) + 0.01 L-Lysine-tRNA (Lys) + 0.041 L-Leucyl-tRNA(Leu) + 0.006 L-Methionyl-tRNA (Met) + 0.007 L-Asparaginyl-tRNA(Asn) + 0.019 L-Prolyl-tRNA(Pro) + 0.014 L-Glutaminyl-tRNA(Gln) + 0.024 L-Arginyl-tRNA(Arg) + 0.015 L-Seryl-tRNA(Ser) + 0.015 L-Threonyl-tRNA(Thr) + 0.026 L-Valyl-tRNA(Val) + 0.009 L-Tryptophanyl-tRNA(Trp) + 0.006 L-Tyrosyl-tRNA(Tyr) + 0.001 Magnesium + 0.32 ATP → 0.007 TRNA(Met) + 0.001 L-Methionine + 0.001 Formate + 0.641 GDP + 0.961 Phosphate + 1.282 H+ + 0.036 TRNA(Ala) + 0.005 TRNA(Cys) + 0.022 TRNA(Asp) + 0.024 TRNA (Glu) + 0.007 TRNA(Phe) + 0.02 TRNA(Gly) + 0.002 TRNA(His) + 0.012 TRNA(Ile) + 0.01 TRNA(Lys) + 0.041 TRNA(Leu) + 0.007 TRNA Asn C10H17O10PR2 + 0.019 TRNA(Pro) + 0.014 TRNA(Gln) + 0.024 TRNA(Arg) + 0.015 TRNA(Ser) + 0.015 TRNA(Thr) + 0.026 TRNA(Val) + 0.009 TRNA(Trp) + 0.006 TRNA(Tyr) + 0.32 capacity pm_translation + 0.32 ADP + 0.032 capacity pm_folding + macromolecule b2261 (P29208) | cytosol | - | - | -
production reaction for b2262 (µmol) | 0.001 N-Formylmethionyl-tRNA + 0.571 GTP + 0.858 H2O + 0.028 L-Alanyl-tRNA(Ala) + 0.008 L-Cysteinyl-tRNA(Cys) + 0.022 L-Aspartyl-tRNA(Asp) + 0.014 L-Glutamyl-tRNA(Glu) + 0.011 L-Phenylalanyl-tRNA(Phe) + 0.028 Glycyl-tRNA(Gly) + 0.005 L-Histidyl-tRNA(His) + 0.015 L-Isoleucyl-tRNA(Ile) + 0.016 L-Lysine-tRNA (Lys) + 0.02 L-Leucyl-tRNA(Leu) + 0.012 L-Methionyl-tRNA (Met) + 0.012 L-Asparaginyl-tRNA(Asn) + 0.011 L-Prolyl-tRNA(Pro) + 0.015 L-Glutaminyl-tRNA(Gln) + 0.017 L-Arginyl-tRNA(Arg) + 0.009 L-Seryl-tRNA(Ser) + 0.011 L-Threonyl-tRNA(Thr) + 0.017 L-Valyl-tRNA(Val) + 0.004 L-Tryptophanyl-tRNA(Trp) + 0.01 L-Tyrosyl-tRNA(Tyr) + 0.001 Bicarbonate + 0.285 ATP → 0.013 TRNA(Met) + 0.001 L-Methionine + 0.001 Formate + 0.571 GDP + 0.856 Phosphate + 1.142 H+ + 0.028 TRNA(Ala) + 0.008 TRNA(Cys) + 0.022 TRNA(Asp) + 0.014 TRNA (Glu) + 0.011 TRNA(Phe) + 0.028 TRNA(Gly) + 0.005 TRNA(His) + 0.015 TRNA(Ile) + 0.016 TRNA(Lys) + 0.02 TRNA(Leu) + 0.012 TRNA Asn C10H17O10PR2 + 0.011 TRNA(Pro) + 0.015 TRNA(Gln) + 0.017 TRNA(Arg) + 0.009 TRNA(Ser) + 0.011 TRNA(Thr) + 0.017 TRNA(Val) + 0.004 TRNA(Trp) + 0.01 TRNA(Tyr) + 0.285 capacity pm_translation + 0.285 ADP + 0.0285 capacity pm_folding + macromolecule b2262 (P0ABU0) | cytosol | - | - | -
production reaction for b2263 (µmol) | 0.001 N-Formylmethionyl-tRNA + 0.505 GTP + 0.759 H2O + 0.034 L-Alanyl-tRNA(Ala) + 0.005 L-Cysteinyl-tRNA(Cys) + 0.015 L-Aspartyl-tRNA(Asp) + 0.012 L-Glutamyl-tRNA(Glu) + 0.012 L-Phenylalanyl-tRNA(Phe) + 0.022 Glycyl-tRNA(Gly) + 0.009 L-Histidyl-tRNA(His) + 0.007 L-Isoleucyl-tRNA(Ile) + 0.004 L-Lysine-tRNA (Lys) + 0.03 L-Leucyl-tRNA(Leu) + 0.004 L-Methionyl-tRNA (Met) + 0.009 L-Asparaginyl-tRNA(Asn) + 0.009 L-Prolyl-tRNA(Pro) + 0.013 L-Glutaminyl-tRNA(Gln) + 0.018 L-Arginyl-tRNA(Arg) + 0.013 L-Seryl-tRNA(Ser) + 0.007 L-Threonyl-tRNA(Thr) + 0.017 L-Valyl-tRNA(Val) + 0.005 L-Tryptophanyl-tRNA(Trp) + 0.007 L-Tyrosyl-tRNA(Tyr) + 0.252 ATP → 0.005 TRNA(Met) + 0.001 L-Methionine + 0.001 Formate + 0.505 GDP + 0.757 Phosphate + 1.01 H+ + 0.034 TRNA(Ala) + 0.005 TRNA(Cys) + 0.015 TRNA(Asp) + 0.012 TRNA (Glu) + 0.012 TRNA(Phe) + 0.022 TRNA(Gly) + 0.009 TRNA(His) + 0.007 TRNA(Ile) + 0.004 TRNA(Lys) + 0.03 TRNA(Leu) + 0.009 TRNA Asn C10H17O10PR2 + 0.009 TRNA(Pro) + 0.013 TRNA(Gln) + 0.018 TRNA(Arg) + 0.013 TRNA(Ser) + 0.007 TRNA(Thr) + 0.017 TRNA(Val) + 0.005 TRNA(Trp) + 0.007 TRNA(Tyr) + 0.252 capacity pm_translation + 0.252 ADP + 0.0252 capacity pm_folding + macromolecule b2263 (P37355) | cytosol | - | - | -
production reaction for b2264 (µmol) | 0.001 N-Formylmethionyl-tRNA + 1.113 GTP + 1.671 H2O + 0.064 L-Alanyl-tRNA(Ala) + 0.007 L-Cysteinyl-tRNA(Cys) + 0.026 L-Aspartyl-tRNA(Asp) + 0.031 L-Glutamyl-tRNA(Glu) + 0.014 L-Phenylalanyl-tRNA(Phe) + 0.04 Glycyl-tRNA(Gly) + 0.019 L-Histidyl-tRNA(His) + 0.028 L-Isoleucyl-tRNA(Ile) + 0.013 L-Lysine-tRNA (Lys) + 0.068 L-Leucyl-tRNA(Leu) + 0.008 L-Methionyl-tRNA (Met) + 0.016 L-Asparaginyl-tRNA(Asn) + 0.033 L-Prolyl-tRNA(Pro) + 0.036 L-Glutaminyl-tRNA(Gln) + 0.035 L-Arginyl-tRNA(Arg) + 0.03 L-Seryl-tRNA(Ser) + 0.027 L-Threonyl-tRNA(Thr) + 0.035 L-Valyl-tRNA(Val) + 0.017 L-Tryptophanyl-tRNA(Trp) + 0.009 L-Tyrosyl-tRNA(Tyr) + 0.001 Magnesium + 0.001 Thiamine diphosphate + 0.556 ATP → 0.009 TRNA(Met) + 0.001 L-Methionine + 0.001 Formate + 1.113 GDP + 1.669 Phosphate + 2.226 H+ + 0.064 TRNA(Ala) + 0.007 TRNA(Cys) + 0.026 TRNA(Asp) + 0.031 TRNA (Glu) + 0.014 TRNA(Phe) + 0.04 TRNA(Gly) + 0.019 TRNA(His) + 0.028 TRNA(Ile) + 0.013 TRNA(Lys) + 0.068 TRNA(Leu) + 0.016 TRNA Asn C10H17O10PR2 + 0.033 TRNA(Pro) + 0.036 TRNA(Gln) + 0.035 TRNA(Arg) + 0.03 TRNA(Ser) + 0.027 TRNA(Thr) + 0.035 TRNA(Val) + 0.017 TRNA(Trp) + 0.009 TRNA(Tyr) + 0.556 capacity pm_translation + 0.556 ADP + 0.0556 capacity pm_folding + macromolecule b2264 (P17109) | cytosol | - | - | -
production reaction for b2265 (µmol) | 0.001 N-Formylmethionyl-tRNA + 0.863 GTP + 1.296 H2O + 0.046 L-Alanyl-tRNA(Ala) + 0.006 L-Cysteinyl-tRNA(Cys) + 0.025 L-Aspartyl-tRNA(Asp) + 0.025 L-Glutamyl-tRNA(Glu) + 0.015 L-Phenylalanyl-tRNA(Phe) + 0.022 Glycyl-tRNA(Gly) + 0.011 L-Histidyl-tRNA(His) + 0.018 L-Isoleucyl-tRNA(Ile) + 0.014 L-Lysine-tRNA (Lys) + 0.057 L-Leucyl-tRNA(Leu) + 0.007 L-Methionyl-tRNA (Met) + 0.015 L-Asparaginyl-tRNA(Asn) + 0.02 L-Prolyl-tRNA(Pro) + 0.032 L-Glutaminyl-tRNA(Gln) + 0.034 L-Arginyl-tRNA(Arg) + 0.022 L-Seryl-tRNA(Ser) + 0.025 L-Threonyl-tRNA(Thr) + 0.019 L-Valyl-tRNA(Val) + 0.011 L-Tryptophanyl-tRNA(Trp) + 0.007 L-Tyrosyl-tRNA(Tyr) + 0.001 Magnesium + 0.431 ATP → 0.008 TRNA(Met) + 0.001 L-Methionine + 0.001 Formate + 0.863 GDP + 1.294 Phosphate + 1.726 H+ + 0.046 TRNA(Ala) + 0.006 TRNA(Cys) + 0.025 TRNA(Asp) + 0.025 TRNA (Glu) + 0.015 TRNA(Phe) + 0.022 TRNA(Gly) + 0.011 TRNA(His) + 0.018 TRNA(Ile) + 0.014 TRNA(Lys) + 0.057 TRNA(Leu) + 0.015 TRNA Asn C10H17O10PR2 + 0.02 TRNA(Pro) + 0.032 TRNA(Gln) + 0.034 TRNA(Arg) + 0.022 TRNA(Ser) + 0.025 TRNA(Thr) + 0.019 TRNA(Val) + 0.011 TRNA(Trp) + 0.007 TRNA(Tyr) + 0.431 capacity pm_translation + 0.431 ADP + 0.0431 capacity pm_folding + macromolecule b2265 (P38051) | cytosol | - | - | -
production reaction for b2276 (µmol) | 0.001 N-Formylmethionyl-tRNA [cytosol] + 0.971 GTP [cytosol] + 1.458 H2O [cytosol] + 0.055 L-Alanyl-tRNA(Ala) [cytosol] + 0.001 L-Cysteinyl-tRNA(Cys) [cytosol] + 0.011 L-Aspartyl-tRNA(Asp) [cytosol] + 0.009 L-Glutamyl-tRNA(Glu) [cytosol] + 0.025 L-Phenylalanyl-tRNA(Phe) [cytosol] + 0.045 Glycyl-tRNA(Gly) [cytosol] + 0.007 L-Histidyl-tRNA(His) [cytosol] + 0.03 L-Isoleucyl-tRNA(Ile) [cytosol] + 0.008 L-Lysine-tRNA (Lys) [cytosol] + 0.087 L-Leucyl-tRNA(Leu) [cytosol] + 0.019 L-Methionyl-tRNA (Met) [cytosol] + 0.013 L-Asparaginyl-tRNA(Asn) [cytosol] + 0.021 L-Prolyl-tRNA(Pro) [cytosol] + 0.011 L-Glutaminyl-tRNA(Gln) [cytosol] + 0.014 L-Arginyl-tRNA(Arg) [cytosol] + 0.037 L-Seryl-tRNA(Ser) [cytosol] + 0.016 L-Threonyl-tRNA(Thr) [cytosol] + 0.046 L-Valyl-tRNA(Val) [cytosol] + 0.009 L-Tryptophanyl-tRNA(Trp) [cytosol] + 0.021 L-Tyrosyl-tRNA(Tyr) [cytosol] + 0.485 ATP [cytosol] → 0.02 TRNA(Met) [cytosol] + 0.001 L-Methionine [cytosol] + 0.001 Formate [cytosol] + 0.971 GDP [cytosol] + 1.456 Phosphate [cytosol] + 1.942 H+ [cytosol] + 0.055 TRNA(Ala) [cytosol] + 0.001 TRNA(Cys) [cytosol] + 0.011 TRNA(Asp) [cytosol] + 0.009 TRNA (Glu) [cytosol] + 0.025 TRNA(Phe) [cytosol] + 0.045 TRNA(Gly) [cytosol] + 0.007 TRNA(His) [cytosol] + 0.03 TRNA(Ile) [cytosol] + 0.008 TRNA(Lys) [cytosol] + 0.087 TRNA(Leu) [cytosol] + 0.013 TRNA Asn C10H17O10PR2 [cytosol] + 0.021 TRNA(Pro) [cytosol] + 0.011 TRNA(Gln) [cytosol] + 0.014 TRNA(Arg) [cytosol] + 0.037 TRNA(Ser) [cytosol] + 0.016 TRNA(Thr) [cytosol] + 0.046 TRNA(Val) [cytosol] + 0.009 TRNA(Trp) [cytosol] + 0.021 TRNA(Tyr) [cytosol] + 0.485 capacity pm_translation [cytosol] + 0.485 ADP [cytosol] + 0.0485 capacity pm_folding [cytosol] + macromolecule b2276 (P0AFF0) [inner membrane] | several | - | - | -
production reaction for b2277 (µmol) | 0.001 N-Formylmethionyl-tRNA [cytosol] + 1.019 GTP [cytosol] + 1.53 H2O [cytosol] + 0.045 L-Alanyl-tRNA(Ala) [cytosol] + 0.003 L-Cysteinyl-tRNA(Cys) [cytosol] + 0.009 L-Aspartyl-tRNA(Asp) [cytosol] + 0.013 L-Glutamyl-tRNA(Glu) [cytosol] + 0.04 L-Phenylalanyl-tRNA(Phe) [cytosol] + 0.046 Glycyl-tRNA(Gly) [cytosol] + 0.011 L-Histidyl-tRNA(His) [cytosol] + 0.04 L-Isoleucyl-tRNA(Ile) [cytosol] + 0.013 L-Lysine-tRNA (Lys) [cytosol] + 0.076 L-Leucyl-tRNA(Leu) [cytosol] + 0.026 L-Methionyl-tRNA (Met) [cytosol] + 0.008 L-Asparaginyl-tRNA(Asn) [cytosol] + 0.022 L-Prolyl-tRNA(Pro) [cytosol] + 0.02 L-Glutaminyl-tRNA(Gln) [cytosol] + 0.012 L-Arginyl-tRNA(Arg) [cytosol] + 0.031 L-Seryl-tRNA(Ser) [cytosol] + 0.026 L-Threonyl-tRNA(Thr) [cytosol] + 0.035 L-Valyl-tRNA(Val) [cytosol] + 0.017 L-Tryptophanyl-tRNA(Trp) [cytosol] + 0.016 L-Tyrosyl-tRNA(Tyr) [cytosol] + 0.509 ATP [cytosol] → 0.027 TRNA(Met) [cytosol] + 0.001 L-Methionine [cytosol] + 0.001 Formate [cytosol] + 1.019 GDP [cytosol] + 1.528 Phosphate [cytosol] + 2.038 H+ [cytosol] + 0.045 TRNA(Ala) [cytosol] + 0.003 TRNA(Cys) [cytosol] + 0.009 TRNA(Asp) [cytosol] + 0.013 TRNA (Glu) [cytosol] + 0.04 TRNA(Phe) [cytosol] + 0.046 TRNA(Gly) [cytosol] + 0.011 TRNA(His) [cytosol] + 0.04 TRNA(Ile) [cytosol] + 0.013 TRNA(Lys) [cytosol] + 0.076 TRNA(Leu) [cytosol] + 0.008 TRNA Asn C10H17O10PR2 [cytosol] + 0.022 TRNA(Pro) [cytosol] + 0.02 TRNA(Gln) [cytosol] + 0.012 TRNA(Arg) [cytosol] + 0.031 TRNA(Ser) [cytosol] + 0.026 TRNA(Thr) [cytosol] + 0.035 TRNA(Val) [cytosol] + 0.017 TRNA(Trp) [cytosol] + 0.016 TRNA(Tyr) [cytosol] + 0.509 capacity pm_translation [cytosol] + 0.509 ADP [cytosol] + 0.0509 capacity pm_folding [cytosol] + macromolecule b2277 (P0AFE8) [inner membrane] | several | - | - | -
production reaction for b2278 (µmol) | 0.001 N-Formylmethionyl-tRNA [cytosol] + 1.227 GTP [cytosol] + 1.842 H2O [cytosol] + 0.069 L-Alanyl-tRNA(Ala) [cytosol] + 0.003 L-Cysteinyl-tRNA(Cys) [cytosol] + 0.014 L-Aspartyl-tRNA(Asp) [cytosol] + 0.015 L-Glutamyl-tRNA(Glu) [cytosol] + 0.038 L-Phenylalanyl-tRNA(Phe) [cytosol] + 0.059 Glycyl-tRNA(Gly) [cytosol] + 0.015 L-Histidyl-tRNA(His) [cytosol] + 0.033 L-Isoleucyl-tRNA(Ile) [cytosol] + 0.015 L-Lysine-tRNA (Lys) [cytosol] + 0.099 L-Leucyl-tRNA(Leu) [cytosol] + 0.029 L-Methionyl-tRNA (Met) [cytosol] + 0.02 L-Asparaginyl-tRNA(Asn) [cytosol] + 0.018 L-Prolyl-tRNA(Pro) [cytosol] + 0.011 L-Glutaminyl-tRNA(Gln) [cytosol] + 0.016 L-Arginyl-tRNA(Arg) [cytosol] + 0.033 L-Seryl-tRNA(Ser) [cytosol] + 0.033 L-Threonyl-tRNA(Thr) [cytosol] + 0.058 L-Valyl-tRNA(Val) [cytosol] + 0.016 L-Tryptophanyl-tRNA(Trp) [cytosol] + 0.019 L-Tyrosyl-tRNA(Tyr) [cytosol] + 0.613 ATP [cytosol] → 0.03 TRNA(Met) [cytosol] + 0.001 L-Methionine [cytosol] + 0.001 Formate [cytosol] + 1.227 GDP [cytosol] + 1.84 Phosphate [cytosol] + 2.454 H+ [cytosol] + 0.069 TRNA(Ala) [cytosol] + 0.003 TRNA(Cys) [cytosol] + 0.014 TRNA(Asp) [cytosol] + 0.015 TRNA (Glu) [cytosol] + 0.038 TRNA(Phe) [cytosol] + 0.059 TRNA(Gly) [cytosol] + 0.015 TRNA(His) [cytosol] + 0.033 TRNA(Ile) [cytosol] + 0.015 TRNA(Lys) [cytosol] + 0.099 TRNA(Leu) [cytosol] + 0.02 TRNA Asn C10H17O10PR2 [cytosol] + 0.018 TRNA(Pro) [cytosol] + 0.011 TRNA(Gln) [cytosol] + 0.016 TRNA(Arg) [cytosol] + 0.033 TRNA(Ser) [cytosol] + 0.033 TRNA(Thr) [cytosol] + 0.058 TRNA(Val) [cytosol] + 0.016 TRNA(Trp) [cytosol] + 0.019 TRNA(Tyr) [cytosol] + 0.613 capacity pm_translation [cytosol] + 0.613 ADP [cytosol] + 0.0613 capacity pm_folding [cytosol] + macromolecule b2278 (P33607) [inner membrane] | several | - | - | -
production reaction for b2280 (µmol) | 0.001 N-Formylmethionyl-tRNA [cytosol] + 0.369 GTP [cytosol] + 0.555 H2O [cytosol] + 0.022 L-Alanyl-tRNA(Ala) [cytosol] + 0.001 L-Cysteinyl-tRNA(Cys) [cytosol] + 0.004 L-Aspartyl-tRNA(Asp) [cytosol] + 0.011 L-Glutamyl-tRNA(Glu) [cytosol] + 0.009 L-Phenylalanyl-tRNA(Phe) [cytosol] + 0.016 Glycyl-tRNA(Gly) [cytosol] + 0.004 L-Histidyl-tRNA(His) [cytosol] + 0.019 L-Isoleucyl-tRNA(Ile) [cytosol] + 0.005 L-Lysine-tRNA (Lys) [cytosol] + 0.025 L-Leucyl-tRNA(Leu) [cytosol] + 0.006 L-Methionyl-tRNA (Met) [cytosol] + 0.004 L-Asparaginyl-tRNA(Asn) [cytosol] + 0.005 L-Prolyl-tRNA(Pro) [cytosol] + 0.004 L-Glutaminyl-tRNA(Gln) [cytosol] + 0.006 L-Arginyl-tRNA(Arg) [cytosol] + 0.009 L-Seryl-tRNA(Ser) [cytosol] + 0.006 L-Threonyl-tRNA(Thr) [cytosol] + 0.02 L-Valyl-tRNA(Val) [cytosol] + 0.002 L-Tryptophanyl-tRNA(Trp) [cytosol] + 0.006 L-Tyrosyl-tRNA(Tyr) [cytosol] + 0.184 ATP [cytosol] → 0.007 TRNA(Met) [cytosol] + 0.001 L-Methionine [cytosol] + 0.001 Formate [cytosol] + 0.369 GDP [cytosol] + 0.553 Phosphate [cytosol] + 0.738 H+ [cytosol] + 0.022 TRNA(Ala) [cytosol] + 0.001 TRNA(Cys) [cytosol] + 0.004 TRNA(Asp) [cytosol] + 0.011 TRNA (Glu) [cytosol] + 0.009 TRNA(Phe) [cytosol] + 0.016 TRNA(Gly) [cytosol] + 0.004 TRNA(His) [cytosol] + 0.019 TRNA(Ile) [cytosol] + 0.005 TRNA(Lys) [cytosol] + 0.025 TRNA(Leu) [cytosol] + 0.004 TRNA Asn C10H17O10PR2 [cytosol] + 0.005 TRNA(Pro) [cytosol] + 0.004 TRNA(Gln) [cytosol] + 0.006 TRNA(Arg) [cytosol] + 0.009 TRNA(Ser) [cytosol] + 0.006 TRNA(Thr) [cytosol] + 0.02 TRNA(Val) [cytosol] + 0.002 TRNA(Trp) [cytosol] + 0.006 TRNA(Tyr) [cytosol] + 0.184 capacity pm_translation [cytosol] + 0.184 ADP [cytosol] + 0.0184 capacity pm_folding [cytosol] + macromolecule b2280 (P0AFE0) [inner membrane] | several | - | - | -